Fructose and mannose metabolism - Helicobacter pylori 35A
KEGG pathway hpo00051
Organism: Helicobacter pylori 35A (Prokaryotes > Bacteria > Campylobacterota > Helicobacter)
The steps and any description are KEGG's general ones. This genome's genes are matched to them by orthology.
Class: Metabolism > Carbohydrate metabolism

[GDP-L-Fuc biosynthesis, GDP-Man => GDP-L-Fuc (module M01016, complete in this genome)]
Step 1: GDP-mannose => GDP-4-dehydro-6-deoxy-D-mannose. GDP-mannose <=> GDP-4-dehydro-6-deoxy-D-mannose + H2O (R00888, EC 4.2.1.47). Catalysed by GDPmannose 4,6-dehydratase: gmd (HMPREF4655_21538).
Step 2: GDP-4-dehydro-6-deoxy-D-mannose => GDP-L-fucose. GDP-L-fucose + NADP+ <=> GDP-4-dehydro-6-deoxy-D-mannose + NADPH + H+ (R05692, EC 1.1.1.271). Catalysed by GDP-L-fucose synthase: HMPREF4655_21537.

[GDP-Man biosynthesis, Man => GDP-Man (module M01015, partly present)]
Step 1: D-Mannose => D-Mannose 6-phosphate. Reaction R01326. No gene is listed for this step.
Step 2: D-Mannose 6-phosphate <=> D-Mannose 1-phosphate (R01818, EC 5.4.2.8). Catalysed by phosphomannomutase / phosphoglucomutase: HMPREF4655_21467.
Step 3: D-Mannose 1-phosphate => GDP-mannose. GTP + D-Mannose 1-phosphate <=> Diphosphate + GDP-mannose (R00885, EC 2.7.7.13). Catalysed by mannose-1-phosphate guanylyltransferase: HMPREF4655_21539.

[Further reactions]
D-Fructose 1,6-bisphosphate => D-Fructose 6-phosphate. D-Fructose 1,6-bisphosphate + H2O <=> D-Fructose 6-phosphate + Orthophosphate (R00762, EC 3.1.3.11). Catalysed by fructose-1,6-bisphosphatase I: fbp (HMPREF4655_20148).
D-Fructose 1,6-bisphosphate <=> D-Glyceraldehyde 3-phosphate. D-Fructose 1,6-bisphosphate <=> Glycerone phosphate + D-Glyceraldehyde 3-phosphate (R01068, EC 4.1.2.13). Catalysed by fructose-bisphosphate aldolase, class II: fba (HMPREF4655_20418).
D-Glyceraldehyde 3-phosphate <=> Glycerone phosphate (R01015, EC 5.3.1.1). Catalysed by triosephosphate isomerase (TIM): tpiA (HMPREF4655_20434).
D-Fructose 1-phosphate <=> Glycerone phosphate + D-Glyceraldehyde (R02568, EC 4.1.2.13). Catalysed by fructose-bisphosphate aldolase, class II: fba.
L-Fuculose 1-phosphate => (S)-Lactaldehyde + Glycerone phosphate. L-Fuculose 1-phosphate <=> Glycerone phosphate + (S)-Lactaldehyde (R02262, EC 4.1.2.17). Catalysed by L-fuculose-phosphate aldolase: HMPREF4655_20343.
D-Allose 6-phosphate <=> D-Allulose 6-phosphate (R09030, EC 5.3.1.6). Catalysed by ribose 5-phosphate isomerase B: rpiB (HMPREF4655_21027).

[Modules complete in this genome]
GDP-L-Fuc biosynthesis, GDP-Man => GDP-L-Fuc (M01016)
